# Sulfur cycle - Myxococcus landrumensis
KEGG pathway mlan01320
Organism: Myxococcus landrumensis (Prokaryotes > Bacteria > Myxococcota > Myxococcus)
Projected from a reference pathway through KEGG orthologs, so not all of it need apply to this organism.
Only part of this genome's gene assignments is listed here.
Class: Pathway map

Sulfur is one of the six most common chemical elements CHNOPS that constitute living organisms. This map shows a biogeochemical cycle of sulfur compounds and how different microorganisms are responsible for chemical transformations under different environments including atmospheric, hydrospheric and lithospheric environments. Details of chemical reactions and responsible enzymes are shown in map00920 for Sulfur metabolism. Here chemical transformations are represented by KEGG modules, including sulfur reduction from elemental sulfur to hydrogen sulfide by sulfur-reducing bacteria and archaea, sulfide oxidation from hydrogen sulfide to elemental sulfur by sulfur-oxidizing phototrophs, sulfur oxidataion from thiosulfate to sulfate by sulfur-oxidizing chemotrophs, dissimilatory sulfate reduction by sulfate-reducing bacteria and archaea, and assimilatory sulfate reduction by both prokaryotes and eukaryotes excluding animals.

## Assimilatory sulfate reduction, sulfate => H2S (module M00176, complete in this genome)
1. Sulfate => Adenylyl sulfate. ATP + Sulfate <=> Diphosphate + Adenylyl sulfate (R00529, EC 2.7.7.4). Catalysed by sulfate adenylyltransferase subunit 2: cysD (JY572_04345), cysD (JY572_12955).
2. Adenylyl sulfate => 3'-Phosphoadenylyl sulfate. ATP + Adenylyl sulfate <=> ADP + 3'-Phosphoadenylyl sulfate (R00509, EC 2.7.1.25). Catalysed by adenylylsulfate kinase: cysC (JY572_04355), cysC (JY572_07300).
3. 3'-Phosphoadenylyl sulfate => Sulfite. Reaction R02021.
4. Sulfite => Hydrogen sulfide. Hydrogen sulfide + 3 NADP+ + 3 H2O <=> Sulfite + 3 NADPH + 3 H+ (R00858, EC 1.8.1.2). Catalysed by sulfite reductase (NADPH) hemoprotein beta-component: cysI (JY572_12970).

## Further reactions
* Thiosulfate => Sulfate. Thiosulfate + 5 H2O + 8 Ferricytochrome c <=> 2 Sulfate + 8 Ferrocytochrome c + 10 H+ (R10151). Catalysed by S-sulfosulfanyl-L-cysteine sulfohydrolase: JY572_22725.

## Modules complete in this genome
* Cysteine biosynthesis, serine => cysteine (M00021)
* Assimilatory sulfate reduction, sulfate => H2S (M00176)
